Path2Models BMID000000141914: Isoquinoline alkaloid biosynthesis
Organism: Brucella melitensis biotype 2 (strain ATCC 23457)
4 reactions and 6 genes.
The model assigns no subsystems; reactions are grouped by the KEGG pathway of their KEGG reaction, so a group may be only a fragment of its pathway. Arrows are two-way because the pipeline did not curate directions.

1. L-tyrosine:2-oxoglutarate aminotransferase (MNXR32524_i), EC 2.6.1.1, 2.6.1.5, 2.6.1.57, 2.6.1.9
   2-oxoglutarate + L-tyrosine zwitterion <-> 3-(4-hydroxyphenyl)pyruvate + L-glutamate  (intracellular)
   Genes: BMEA_A1547 or BMEA_A0673 or BMEA_A2044

2. L-Tyrosine:oxygen oxidoreductase (deaminating) (MNXR14134_i), EC 1.4.3.2
   H(+) + H2O + dioxygen + L-tyrosine zwitterion <-> H(+) + NH4(+) + 3-(4-hydroxyphenyl)pyruvate + hydrogen peroxide  (intracellular)
   Genes: BMEA_A0673 or BMEA_A1547 or BMEA_A2044

3. 4-hydroxyphenylpyruvate carboxy-lyase (MNXR7628_i), EC 4.1.1.80
   H(+) + 3-(4-hydroxyphenyl)pyruvate <-> CO(2) + (4-hydroxyphenyl)acetaldehyde  (intracellular)
   Genes: MetaCyc_GJOX_656_MONOMER

4. S-Adenosyl-L-methionine:12-hydroxydihydrochelirubine 12-O-methyltransferase (MNXR6379_i), EC 2.1.1.120
   H(+) + S-adenosyl-L-homocysteine + dihydromacarpine <-> S-adenosyl-L-methionine + 12-hydroxydihydrochelirubine  (intracellular)
   Genes: MetaCyc_GJOX_2220_MONOMER or MetaCyc_GJOX_1138_MONOMER